One subsystem of 585528.6 (emmamglass/bacterialvaginosis_interactions), a genome-scale metabolic model of Gardnerella vaginalis ATCC 14018 = JCM 11026: 9 reactions and 5 genes.
The model file names no subsystems; reactions are grouped by the subsystem or pathway that their identifiers have in BiGG, VMH, KEGG or MetaCyc, so a group may be only a fragment of its pathway.
The model names genes by KEGG entries, such as gvg:HMPREF0421_20443. These are probably homologs, not this organism's own genes.

1. Dihydroneopterin Aldolase, EC 4.1.2.25
   Dihydroneopterin ⇌ Glycolaldehyde + 6-hydroxymethyl dihydropterin  (cytosol)
   Genes: gvg:HMPREF0421_20443

2. 2-amino-4-hydroxy-6-hydroxymethyldihydropteridine diphosphokinase, EC 2.7.6.3
   6-hydroxymethyl dihydropterin + ATP ⇌ 2-Amino-4-hydroxy-6-hydroxymethyl-7-8-dihydropteridinediphosphate + AMP + 2 H+  (cytosol)
   Genes: gvg:HMPREF0421_20443

3. 2-Amino-4-hydroxy-6-hydroxymethyl-7,8-dihydropteridine:4-, EC 2.5.1.15
   ABEE + 6-hydroxymethyl dihydropterin ⇌ H2O + Dihydropteroate  (cytosol)

4. 7,8-dihydrofolate synthetase, EC 6.3.2.12, 6.3.2.17
   Dihydropteroate + ATP + L-Glutamate → ADP + Phosphate + H+ + Dihydrofolate  (cytosol)
   Genes: gvg:HMPREF0421_21186

5. Aminodeoxychorismate Synthase, EC 2.6.1.85
   L-Glutamine + Chorismate ⇌ ADC + L-Glutamate  (cytosol)
   Genes: rha:RHA1_ro06665 or hco:LOKO_02855

6. Gtp 8,9-Hydrolase, EC 3.5.4.16
   H2O + GTP → Formamidopyrimidine nucleoside triphosphate + H+  (cytosol)
   Genes: ful:C4N20_06915

7. Formamidopyrimidine Nucleoside Triphosphate Amidohydrolase, EC 3.5.4.16
   H2O + Formamidopyrimidine nucleoside triphosphate ⇌ 2,5-Diaminopyrimidine nucleoside triphosphate + Formate + H+  (cytosol)
   Genes: ful:C4N20_06915

8. 2,5-Diaminopyrimidine Nucleoside Triphosphate Mutase, EC 3.5.4.16
   2,5-Diaminopyrimidine nucleoside triphosphate ⇌ 2,5-Diamino-6-(5'-triphosphoryl-3',4'-trihydroxy-2'-oxopentyl)- amino-4-oxopyrimidine  (cytosol)
   Genes: ful:C4N20_06915

9. 2-Amino-4-Hydroxy-6-(Erythro-1,2,3-Trihydroxypropyl) Dihydropteridine Triphosphate Hydrolase, EC 3.5.4.16
   2,5-Diamino-6-(5'-triphosphoryl-3',4'-trihydroxy-2'-oxopentyl)- amino-4-oxopyrimidine → 7,8-Dihydroneopterin 3'-triphosphate + H2O  (cytosol)
   Genes: ful:C4N20_06915

Genes: gvg:HMPREF0421_20443, gvg:HMPREF0421_21186, rha:RHA1_ro06665, hco:LOKO_02855, ful:C4N20_06915

Subsystem: Folate biosynthesis